Organism: Saccharomyces cerevisiae
Category: Metabolic

Description
The biosynthesis of cardiolipin (CL) begins in the endoplasmic reticulum. Glycerone phosphate interacts with an NADPH resulting in the release of NADP and glycerol 3-phosphate. Glycerol 3-phosphate reacts with glycerol-3-phosphate O-acyltransferase resulting in the release of 1-acyl-sn-glycerol 3-phosphate (lysophosphatidic acid or LysoPA). The resulting compound reacts with an acyl-CoA via lysophosphatidate acyltransferase, resulting in the release of a phosphatidic acid (PA or 1,2-diacyl-sn-glycerol 3-phosphate). Phosphatidic acid is transported to the mitochondrial outer membrane. Once in, it gets transported into the mitochondrial inner membrane. The phosphatidic acid reacts with cytidine triphosphate through a phosphatidate cytidyltransferase resulting in the release of a CDP-diacylglycerol (CDP-DG). The resulting compound reacts with a glycerol 3-phosphate through a CDP-diacylglycerol-glycerol-3-phosphate 3-phosphatidyltransferase resulting in the release of cytidine monophosphate and phosphatidylglycerophosphate (PGP). PGP reacts with phosphatidylglycerophosphatase GEP4 resulting in the release of phosphatidylglycerol (PG). PG reacts with a CDP-DG through a cardiolipin synthase resulting in the release of CL and cytidine monophosphate. Cardiolipin remodelling begins with the removal of an acyl chain to form 1-monolysocardiolipin (1-MLCL) via the lipase Cld1p. This is followed by the enzyme Taz1p transferring an acyl chain from a phospholipid (e.g. phosphatidylcholine) to reform cardiolipin.

Reactions and transport
1. Hydrogen Ion + Glycerone phosphate + NADPH => NADP + Glycerol 3-phosphate
2. (2E)-Hexadecenoyl-CoA + Glycerol 3-phosphate => Coenzyme A + 1-palmitoylglycerol 3-phosphate; enzyme: Glycerol-3-phosphate O-acyltransferase (GPT2, SCT1)
3. Palmityl-CoA + 1-palmitoylglycerol 3-phosphate => Coenzyme A + PA(15:0/15:1(11Z)); enzyme: oleoyl-CoA: lysophosphatidate acyltransferase (LOA1, ALE1, TGL4, SLC1, TGL5)
4. Transport: PA(15:0/15:1(11Z)) [Mitochondrial Outer Membrane] => PA(15:0/15:1(11Z)) [Inner Membrane]; transporter: Ups1/Mdm35p heterodimer (UPS1, MDM35)
5. Transport: PA(15:0/15:1(11Z)) [Endoplasmic Reticulum] => PA(15:0/15:1(11Z)) [Mitochondrial Outer Membrane]; transporter: ERMES COMPLEX (MMM1, MDM12, MDM10, MDM34)
6. PA(15:0/15:1(11Z)) + Cytidine triphosphate + Hydrogen Ion => CDP-DG(15:0/15:1(11Z)) + Pyrophosphate; enzyme: Phosphatidate cytidylyltransferase (CDS1, TAM41); EC 2.7.7.41
7. CDP-DG(15:0/15:1(11Z)) + Glycerol 3-phosphate => Cytidine monophosphate + Hydrogen Ion + PGP(15:0/15:1(11Z)); enzyme: CDP-diacylglycerol--glycerol-3-phosphate 3-phosphatidyltransferase (PGS1); EC 2.7.8.5
8. Water + PGP(15:0/15:1(11Z)) => PG(15:0/15:1(11Z)) + Phosphate; enzyme: Phosphatidylglycerophosphatase GEP4, mitochondrial (GEP4); EC 3.1.3.27
9. PG(15:0/15:1(11Z)) + CDP-DG(18:1(9Z)/20:1(13Z)) => Cytidine monophosphate + CL(15:0/15:1(11Z)/18:1(9Z)/20:1(13Z)) + Hydrogen Ion; enzyme: Cardiolipin synthase (CMP-forming) (CRD1); EC 2.7.8.41
10. CL(15:0/15:1(11Z)/18:1(9Z)/20:1(13Z)) => CL(15:0/15:1(11Z)/18:1(9Z)/20:1(13Z)) (the change is not specified)
11. CL(15:0/15:1(11Z)/18:1(9Z)/20:1(13Z)) => 1-MLCL(0:0/16:0/16:0/16:0); enzyme: lipase Cldp1 (CENPK1137D_3078)
12. 1-MLCL(0:0/16:0/16:0/16:0) => 2-MLCL(16:0/16:0/16:0/0:0)
13. 2-MLCL(16:0/16:0/16:0/0:0) => 2-MLCL(16:0/16:0/16:0/0:0) (the change is not specified)
14. 2-MLCL(16:0/16:0/16:0/0:0) => CL(15:0/15:1(11Z)/18:1(9Z)/20:1(13Z)); enzyme: transacylase Taz1p (CENPK1137D_1833)

Proteins
Glycerol-3-phosphate O-acyltransferase 2 (GPT2, P36148); Glycerol-3-phosphate O-acyltransferase 1 (SCT1, P32784); acyl-CoA:lyso-phospholipid acyltransferase (ALE1, Q08548); Probable 1-acyl-sn-glycerol-3-phosphate acyltransferase (SLC1, P33333); Lipase 4 (TGL4, P36165); Lysophosphatidic acid:oleoyl-CoA acyltransferase 1 (LOA1, Q06508); Lipase 5 (TGL5, Q12043); CDP-diacylglycerol--glycerol-3-phosphate 3-phosphatidyltransferase (PGS1, P25578); Phosphatidate cytidylyltransferase, mitochondrial (TAM41, P53230); Phosphatidylglycerophosphatase GEP4, mitochondrial (GEP4, P38812); Protein UPS1, mitochondrial (UPS1, Q05776); Mitochondrial distribution and morphology protein 34 (MDM34, P53083); Phosphatidate cytidylyltransferase (CDS1, P38221); Mitochondrial distribution and morphology protein 35 (MDM35, O60200); Maintenance of mitochondrial morphology protein 1 (MMM1, P41800); Mitochondrial distribution and morphology protein 10 (MDM10, P18409); Mitochondrial distribution and morphology protein 12 (MDM12, Q92328); Cardiolipin synthase (CMP-forming) (CRD1, Q07560); lipase Cldp1 (CENPK1137D_3078, N1P9W4); transacylase Taz1p (CENPK1137D_1833, N1NWI7)

Metabolites
(2E)-Hexadecenoyl-CoA; 1-MLCL(0:0/16:0/16:0/16:0); 1-palmitoylglycerol 3-phosphate; 2-MLCL(16:0/16:0/16:0/0:0); CDP-DG(15:0/15:1(11Z)); CDP-DG(18:1(9Z)/20:1(13Z)); CL(15:0/15:1(11Z)/18:1(9Z)/20:1(13Z)); Coenzyme A; Cytidine monophosphate; Cytidine triphosphate; Glycerol 3-phosphate; Glycerone phosphate; Hydrogen Ion; NADP; NADPH; PA(15:0/15:1(11Z)); PG(15:0/15:1(11Z)); PGP(15:0/15:1(11Z)); Palmityl-CoA; Phosphate; Pyrophosphate; Water

Pathway: Cardiolipin Biosynthesis CL(15:0/15:1(11Z)/18:1(9Z)/20:1(13Z)) (SMP0010732, PW011590)